One subsystem of SRR9275565.asm1 (Gibbons-Lab/2021_microbiome_course_data), a genome-scale metabolic model of an organism or community that the file does not name: 7 reactions and 4 genes.
The model file names no subsystems; reactions are grouped by the subsystem or pathway that their identifiers have in BiGG, VMH, KEGG or MetaCyc, so a group may be only a fragment of its pathway.

1. Adenosylcobinamide-phosphate synthase, EC 6.3.1.10
   Adenosyl-cobyric acid + 1-Aminopropan-2-ol + ATP -> Adenosyl cobinamide + ADP + H+ + Phosphate  (cytosol)
   Genes: k141_889_17

2. Adenosylcobinamide-phosphate synthase, EC 6.3.1.10
   Adenosyl-cobyric acid + D-1-Aminopropan-2-ol O-phosphate + ATP -> Adenosyl cobinamide phosphate + ADP + H+ + Phosphate  (cytosol)
   Genes: k141_889_17

3. Hydroxymethylpyrimidine kinase (CTP)
   4-Amino-5-hydroxymethyl-2-methylpyrimidine + CTP -> 4-Amino-2-methyl-5-phosphomethylpyrimidine + CDP + H+  (cytosol)
   Genes: k141_656_26

4. Hydroxymethylpyrimidine kinase (UTP)
   4-Amino-5-hydroxymethyl-2-methylpyrimidine + UTP -> 4-Amino-2-methyl-5-phosphomethylpyrimidine + H+ + UDP  (cytosol)
   Genes: k141_656_26

5. Hydroxymethylpyrimidine kinase (GTP)
   4-Amino-5-hydroxymethyl-2-methylpyrimidine + GTP -> 4-Amino-2-methyl-5-phosphomethylpyrimidine + GDP + H+  (cytosol)
   Genes: k141_656_26

6. 5,10-methylenetetrahydrofolate reductase (FADH2), EC 1.7.99.5
   FADH2 + H+ + 5,10-Methylenetetrahydrofolate -> 5-Methyltetrahydrofolate + FAD  (cytosol)
   Genes: k141_1194_155

7. Phosphopantothenate-cysteine ligase, EC 6.3.2.5
   D-4'-Phosphopantothenate + CTP + L-Cysteine -> N-((R)-4-Phosphopantothenoyl)-L-cysteine + CDP + H+ + Phosphate  (cytosol)
   Genes: k141_712_144

Subsystem: Vitamins and Cofactor Biosynthesis